Cardiolipin Biosynthesis CL(14:0/15:0/16:0/23:1(11Z)) (PW008736)

Organism: Saccharomyces cerevisiae S288C
Source: YMDB

Proteins
Probable 1-acyl-sn-glycerol-3-phosphate acyltransferase (SLC1, YDL052C, P33333); Glycerol-3-phosphate O-acyltransferase 1 (GPT1, YBL011W, P32784); Glycerol-3-phosphate O-acyltransferase 2 (GPT2, YKR067W, P36148); Lysophospholipid acyltransferase (ALE1, YOR175C, Q08548); CDP-diacylglycerol--glycerol-3-phosphate 3-phosphatidyltransferase (PGS1, YCL004W, P25578); Phosphatidate cytidylyltransferase (CDS1, YBR029C, P38221); Cardiolipin synthase (CRD1, YDL142C, Q07560); Lipase 5 (TGL5, YOR081C, Q12043); Lipase 4 (TGL4, YKR089C, P36165); Phosphatidylglycerophosphatase GEP4, mitochondrial (GEP4, YHR100C, P38812); Taz1p (N1NWI7); Cld1p (N1P9W4); Mitochondrial distribution and morphology protein 35 (MDM35, YKL053C-A, O60200); Mitochondrial distribution and morphology protein 10 (MDM10, YAL010C, P18409); Maintenance of mitochondrial morphology protein 1 (MMM1, YLL006W, P41800); Mitochondrial distribution and morphology protein 34 (MDM34, YGL219C, P53083); Phosphatidate cytidylyltransferase, mitochondrial (TAM41, YGR046W, P53230); Protein UPS1, mitochondrial (UPS1, YLR193C, Q05776); Lysophosphatidic acid:oleoyl-CoA acyltransferase 1 (LOA1, YPR139C, Q06508); Mitochondrial distribution and morphology protein 12 (MDM12, YOL009C, Q92328)

Metabolites
Coenzyme A; Glycerol 3-phosphate; Pyrophosphate; LPA(16:0/0:0); Cytidine triphosphate; Palmityl-CoA; Dihydroxyacetone phosphate; Cytidine monophosphate; NADPH; NADP; hexadec-2-enoyl-CoA; palmitoyl-CoA; hydron; water; phosphate; PA(16:0/16:1(9Z)); CL(14:0/15:0/16:0/23:1(11Z)); 1-MLCL(0:0/14:0/15:0/16:0); 2-MLCL(14:0/15:0/16:0/0:0); CDP-DG(14:0/15:0); CDP-DG(16:0/23:1(11Z)); PA(14:0/15:0); PGP(14:0/15:0); PG(14:0/15:0); Glycerone phosphate

Reactions of these enzymes among the pathway's metabolites
1. PA(14:0/15:0) + Hydrogen Ion + Cytidine triphosphate => Pyrophosphate + CDP-DG(14:0/15:0); enzyme: Phosphatidate cytidylyltransferase (CDS1), Phosphatidate cytidylyltransferase, mitochondrial (TAM41)
2. CDP-DG(14:0/15:0) + Glycerol 3-phosphate => PGP(14:0/15:0) + Hydrogen Ion + Cytidine monophosphate; enzyme: CDP-diacylglycerol--glycerol-3-phosphate 3-phosphatidyltransferase (PGS1)
3. PGP(14:0/15:0) + Water => Phosphate + PG(14:0/15:0); enzyme: Phosphatidylglycerophosphatase GEP4, mitochondrial (GEP4)
4. PG(14:0/15:0) + CDP-DG(16:0/23:1(11Z)) => Cytidine monophosphate + Hydrogen Ion + CL(14:0/15:0/16:0/23:1(11Z)); enzyme: Cardiolipin synthase (CRD1)
5. CL(14:0/15:0/16:0/23:1(11Z)) => 1-MLCL(0:0/14:0/15:0/16:0); enzyme: Cld1p (N1P9W4)
6. 2-MLCL(14:0/15:0/16:0/0:0) => CL(14:0/15:0/16:0/23:1(11Z)); enzyme: Taz1p (N1NWI7)